Nucleotides in an organism or community that the file does not name
Subsystem of Recon2.2_FBC_trimmed_final (PhysiCelldFBA/dfba_sbml_models), a genome-scale metabolic model of an organism or community that the file does not name. It holds 72 reactions and 33 genes.
The model file names no subsystems; reactions are grouped by the subsystem or pathway that their identifiers have in BiGG, VMH, KEGG or MetaCyc, so a group may be only a fragment of its pathway.

- dAMP(2-) + dATP(4-) <-> 2 dADP(3-) in the cytoplasm. adenylate kinase (d form), encoded by HGNC_365.
- dATP(4-) + dCMP(2-) <-> dADP(3-) + dCDP(3-) in the cytoplasm. cytidylate kinase (dCMP,dATP), encoded by HGNC_18170.
- CMP(2-) + dATP(4-) <-> CDP(3-) + dADP(3-) in the cytoplasm. cytidylate kinase (CMP,dATP), encoded by HGNC_18170.
- CMP(2-) + dGTP <-> CDP(3-) + dGDP(2-) in the cytoplasm. cytidylate kinase (CMP,dGTP), encoded by HGNC_18170.
- CMP(2-) + GTP(4-) <-> CDP(3-) + GDP(3-) in the cytoplasm. cytidylate kinase (CMP)(GTP), encoded by HGNC_365 or HGNC_365 or HGNC_18170 or HGNC_27015.
- CMP(2-) + UTP(4-) <-> CDP(3-) + UDP(3-) in the cytoplasm. cytidylate kinase (CMP,UTP), encoded by HGNC_18170.
- CMP(2-) + dCTP <-> CDP(3-) + dCDP(3-) in the cytoplasm. cytidylate kinase (CMP,dCTP), encoded by HGNC_18170.
- CTP(4-) + UMP(2-) <-> CDP(3-) + UDP(3-) in the cytoplasm. UMP kinase (CTP), encoded by HGNC_18170.
- dCMP(2-) + UTP(4-) <-> dCDP(3-) + UDP(3-) in the cytoplasm. cytidylate kinase (dCMP,UTP), encoded by HGNC_18170.
- dCMP(2-) + dGTP <-> dCDP(3-) + dGDP(2-) in the cytoplasm. cytidylate kinase (dCMP,dGTP), encoded by HGNC_18170.
- dCMP(2-) + dCTP <-> 2 dCDP(3-) in the cytoplasm. cytidylate kinase (dCMP,dCTP), encoded by HGNC_18170.
- dCMP(2-) + GTP(4-) <-> dCDP(3-) + GDP(3-) in the cytoplasm. cytidylate kinase (dCMP)(GTP), encoded by HGNC_365 or HGNC_365 or HGNC_18170 or HGNC_27015.
- dCDP(3-) + H2O -> dCMP(2-) + H+ + phosphate in the cytoplasm. nucleoside-diphosphatase (dCDP) (EC 3.6.1.12, 3.6.1.6), encoded by HGNC_28777.
- dCTP + UMP(2-) <-> dCDP(3-) + UDP(3-) in the cytoplasm. UMP kinase (dCTP), encoded by HGNC_18170.
- UMP(2-) + UTP(4-) <-> 2 UDP(3-) in the cytoplasm. UMP kinase (UTP), encoded by HGNC_18170.
- GTP(4-) + UMP(2-) <-> GDP(3-) + UDP(3-) in the cytoplasm. UMP kinase (GTP), encoded by HGNC_18170.
- dATP(4-) + UMP(2-) <-> dADP(3-) + UDP(3-) in the cytoplasm. UMP kinase (dATP), encoded by HGNC_18170.
- dGTP + UMP(2-) <-> dGDP(2-) + UDP(3-) in the cytoplasm. UMP kinase (dGTP), encoded by HGNC_18170.
- AMP(2-) + H2O + H+ -> IMP(2-) + ammonium in the cytoplasm. Adenosine monophosphate deaminase (EC 3.5.4.17, 3.5.4.6), encoded by HGNC_468 or HGNC_469 or HGNC_470.
- ATP(4-) + 2 H2O -> AMP(2-) + 2 H+ + 2 phosphate in the extracellular space. ATP diphosphohydrolase (EC 3.6.1.5), encoded by HGNC_3363 or HGNC_3364 or HGNC_3365 or HGNC_3367 or HGNC_3368.
- AMP(2-) + H2O -> adenosine + phosphate in the extracellular space. 5-nucleotidase (AMP), extracellular (EC 3.1.3.5), encoded by HGNC_17144 or HGNC_8021.
- adenosine + H2O + H+ -> inosine + ammonium in the extracellular space. Adenosine deaminase, extracellular (EC 3.5.4.4), encoded by HGNC_186.
- H2O + 3'-phosphonato-5'-adenylyl sulfate(4-) -> 5'-adenylyl sulfate(2-) + phosphate in the cytoplasm. 3,5-bisphosphate nucleotidase (paps) (EC 3.1.3.7), encoded by HGNC_1096.
- ATP(4-) + cytidine -> ADP(3-) + CMP(2-) + H+ in the mitochondrion. cytidine kinase (ATP), mitochondrial (EC 2.7.1.213, 2.7.1.48), no gene assigned.
- AMP(2-) + GTP(4-) <-> ADP(3-) + GDP(3-) in the mitochondrion. adentylate kinase (GTP) (EC 2.7.4.10, 2.7.4.4), encoded by HGNC_17376.
- ATP(4-) + GDP(3-) <-> ADP(3-) + GTP(4-) in the mitochondrion. nucleoside-diphosphate kinase (ATP:GDP), mitochondrial (EC 2.7.4.6), encoded by HGNC_20567 or HGNC_7852.
- ATP(4-) + dUDP(3-) <-> ADP(3-) + dUTP in the mitochondrion. nucleoside-diphosphate kinase (ATP:dUDP), mitochondrial (EC 2.7.4.6), encoded by HGNC_20567 or HGNC_7852.
- ATP(4-) + dUMP(2-) <-> ADP(3-) + dUDP(3-) in the mitochondrion. uridylate kinase (dUMP), mitochondrial (EC 2.7.4.13, 2.7.4.4, 2.7.4.9), encoded by HGNC_3061.
- ATP(4-) + CMP(2-) -> ADP(3-) + CDP(3-) in the mitochondrion. cytidylate kinase (CMP),mitochondrial (EC 2.7.4.14, 2.7.4.25), encoded by HGNC_27015.
- ATP(4-) + CDP(3-) -> ADP(3-) + CTP(4-) in the mitochondrion. nucleoside-diphosphate kinase (ATP:CDP), mitochondrial (EC 2.7.4.6), encoded by HGNC_20567 or HGNC_7852.
- cytidine + H2O + H+ -> ammonium + uridine in the nucleus. cytidine deaminase, nuclear (EC 3.5.4.5), encoded by HGNC_13203.
- CMP(2-) + dGTP <-> CDP(3-) + dGDP(2-) in the nucleus. cytidylate kinase (CMP,dGTP),nuclear, encoded by HGNC_18170.
- CTP(4-) + dCMP(2-) <-> CDP(3-) + dCDP(3-) in the nucleus. cytidylate kinase (dCMP,CTP),nuclear, encoded by HGNC_18170.
- CMP(2-) + GTP(4-) <-> CDP(3-) + GDP(3-) in the nucleus. cytidylate kinase (CMP),nuclear, encoded by HGNC_18170.
- CMP(2-) + CTP(4-) <-> 2 CDP(3-) in the nucleus. cytidylate kinase (CMP,CTP),nuclear, encoded by HGNC_18170.
- CMP(2-) + UTP(4-) <-> CDP(3-) + UDP(3-) in the nucleus. cytidylate kinase (CMP,UTP),nuclear, encoded by HGNC_18170.
- CMP(2-) + dATP(4-) <-> CDP(3-) + dADP(3-) in the nucleus. cytidylate kinase (CMP,dATP),nuclear, encoded by HGNC_18170.
- CMP(2-) + dCTP <-> CDP(3-) + dCDP(3-) in the nucleus. cytidylate kinase (CMP,dCTP),nuclear, encoded by HGNC_18170.
- CTP(4-) + UMP(2-) <-> CDP(3-) + UDP(3-) in the nucleus. UMP kinase (CTP),nuclear, encoded by HGNC_18170.
- dCMP(2-) + UTP(4-) <-> dCDP(3-) + UDP(3-) in the nucleus. cytidylate kinase (dCMP,CTP),nuclear, encoded by HGNC_18170.
- dCMP(2-) + dGTP <-> dCDP(3-) + dGDP(2-) in the nucleus. cytidylate kinase (dCMP,dGTP),nuclear, encoded by HGNC_18170.
- dCMP(2-) + dCTP <-> 2 dCDP(3-) in the nucleus. cytidylate kinase (dCMP,dCTP),nuclear, encoded by HGNC_18170.
- dATP(4-) + dCMP(2-) <-> dADP(3-) + dCDP(3-) in the nucleus. cytidylate kinase (dCMP,dATP),nuclear, encoded by HGNC_18170.
- dATP(4-) + UMP(2-) <-> dADP(3-) + UDP(3-) in the nucleus. UMP kinase (dATP),nuclear, encoded by HGNC_18170.
- 2'-deoxycytidine + UTP(4-) <-> dCMP(2-) + H+ + UDP(3-) in the nucleus. Deoxycytidine kinase, nuclear (UTP) (EC 2.7.1.74), encoded by HGNC_2704.
- ATP(4-) + dCMP(2-) <-> ADP(3-) + dCDP(3-) in the nucleus. cytidylate kinase (dCMP),nuclear (EC 2.7.4.13, 2.7.4.14, 2.7.4.25), encoded by HGNC_18170.
- ATP(4-) + 2'-deoxycytidine <-> ADP(3-) + dCMP(2-) + H+ in the nucleus. Deoxycytidine kinase, nuclear (ATP) (EC 2.7.1.145, 2.7.1.213, 2.7.1.74), encoded by HGNC_2704.
- ATP(4-) + 2'-deoxyinosine-5'-diphosphate <-> ADP(3-) + dITP(4-) in the nucleus. nucleoside-diphosphate kinase (ATP:dIDP), nuclear (EC 2.7.4.6), encoded by HGNC_7849 and HGNC_7850.
- ATP(4-) + UMP(2-) <-> ADP(3-) + UDP(3-) in the nucleus. UMP kinase, nuclear (EC 2.7.4.14, 2.7.4.22, 2.7.4.4), encoded by HGNC_18170.
- UMP(2-) + UTP(4-) <-> 2 UDP(3-) in the nucleus. UMP kinase (UTP),nuclear, encoded by HGNC_18170.
- GTP(4-) + UMP(2-) <-> GDP(3-) + UDP(3-) in the nucleus. UMP kinase (GTP),nuclear, encoded by HGNC_18170.
- dCMP(2-) + GTP(4-) <-> dCDP(3-) + GDP(3-) in the nucleus. cytidylate kinase (dCMP,GTP),nuclear, encoded by HGNC_18170.
- dCTP + UMP(2-) <-> dCDP(3-) + UDP(3-) in the nucleus. UMP kinase (dCTP),nuclear, encoded by HGNC_18170.
- dGTP + UMP(2-) <-> dGDP(2-) + UDP(3-) in the nucleus. UMP kinase (dGTP),nuclear, encoded by HGNC_18170.
- 2'-deoxyadenosine + H2O + H+ -> 2'-deoxyinosine + ammonium in the extracellular space. Deoxyadenosine deaminase, extracellular (EC 3.5.4.4), encoded by HGNC_186.
- 2'-deoxycytidine + H2O + H+ -> 2'-deoxyuridine + ammonium in the nucleus. deoxycytidine deaminase, nuclear (EC 3.5.4.5), encoded by HGNC_13203.
- ATP(4-) + 2'-deoxyguanosine -> ADP(3-) + dGMP(2-) + H+ in the mitochondrion. deoxyguanosine kinase (EC 2.7.1.113, 2.7.1.145, 2.7.1.74), encoded by HGNC_2858.
- dATP(4-) + dGMP(2-) <-> dADP(3-) + dGDP(2-) in the mitochondrion. deoxyguanylate kinase (dGMP:dATP) (mitochondrial), no gene assigned.
- ATP(4-) + dADP(3-) -> ADP(3-) + dATP(4-) in the mitochondrion. nucleoside-diphosphate kinase (ATP:dADP), mitochondrial (EC 2.7.4.6), encoded by HGNC_20567 or HGNC_7852.
- ATP(4-) + dGDP(2-) -> ADP(3-) + dGTP in the mitochondrion. nucleoside-diphosphate kinase (ATP:dGDP), mitochondrial (EC 2.7.4.6), encoded by HGNC_20567 or HGNC_7852.
- H2O + UDP(3-) -> H+ + phosphate + UMP(2-) in the endoplasmic reticulum. nucleoside-diphosphatase (UDP), endoplasmic reticulum (EC 3.1.3.2, 3.6.1.5, 3.6.1.6), encoded by HGNC_14573 or HGNC_19721 or HGNC_3367.
- H2O + UDP(3-) -> H+ + phosphate + UMP(2-) in the Golgi apparatus. nucleoside-diphosphatase (UDP), Golgi apparatus (EC 3.1.3.2, 3.6.1.5, 3.6.1.6), encoded by HGNC_14573.
- dUDP(3-) + H2O -> dUMP(2-) + H+ + phosphate in the cytoplasm. nucleoside-diphosphatase (dUDP) (EC 3.6.1.23), encoded by HGNC_3061.
- H2O + UTP(4-) -> H+ + phosphate + UDP(3-) in the extracellular space. nucleoside-diphosphatase (UTP), extracellular (EC 3.1.3.2, 3.6.1.15, 3.6.1.39), encoded by HGNC_19721 or HGNC_24860 or HGNC_3363 or HGNC_3365.
- H2O + UDP(3-) -> H+ + phosphate + UMP(2-) in the extracellular space. nucleoside-diphosphatase (UDP), extracellular (EC 3.1.3.2, 3.6.1.5, 3.6.1.6), encoded by HGNC_19721 or HGNC_24860 or HGNC_3363 or HGNC_3365.
- H2O + UMP(2-) -> phosphate + uridine in the extracellular space. 5-nucleotidase (UMP), extracellular (EC 3.1.3.5), encoded by HGNC_8021.
- ATP(4-) + 2'-deoxyinosine-5'-diphosphate <-> ADP(3-) + dITP(4-) in the cytoplasm. nucleoside-diphosphate kinase (ATP:dIDP) (EC 2.7.4.6), encoded by HGNC_20461 or HGNC_20567 or (HGNC_7849 and HGNC_7850) or HGNC_7851.
- ATP(4-) + dTDP(3-) -> ADP(3-) + dTTP(4-) in the mitochondrion. nucleoside-diphosphate kinase (ATP:dTDP), mitochondrial (EC 2.7.4.6), encoded by HGNC_7852.
- ATP(4-) + dCDP(3-) -> ADP(3-) + dCTP in the mitochondrion. nucleoside-diphosphate kinase (ATP:dCDP), mitochondrial (EC 2.7.4.6), encoded by HGNC_7852.
- dUMP(2-) + H2O -> 2'-deoxyuridine + phosphate in the mitochondrion. 5-nucleotidase (dUMP),mitochondrial (EC 3.1.3.5, 3.1.3.89), encoded by HGNC_15769.
- dTMP(2-) + H2O -> phosphate + thymidine in the mitochondrion. 5-nucleotidase (dTMP), mitochondrial (EC 3.1.3.35, 3.1.3.5, 3.1.3.89), encoded by HGNC_15769.
- ATP(4-) + H+ + sulfate -> 5'-adenylyl sulfate(2-) + diphosphate(3-) in the cytoplasm. sulfate adenylyltransferase (EC 2.7.7.4), encoded by HGNC_8603 or HGNC_8604.